# Cardiolipin Biosynthesis CL(20:4(5Z,8Z,11Z,14Z)/22:6(4Z,7Z,10Z,13Z,16Z,19Z)/22:6(4Z,7Z,10Z,13Z,16Z,19Z)/18:1(11Z)) (SMP0095274, PW096295)

Organism: Rattus norvegicus
Category: Metabolic

## Description
Cardiolipin (CL) is an important component of the inner mitochondrial membrane where it constitutes about 20% of the total lipid composition. It is essential for the optimal function of numerous enzymes that are involved in mitochondrial energy metabolism (Wikipedia). Cardiolipin biosynthesis occurs mainly in the mitochondria, but there also exists an alternative synthesis route for CDP-diacylglycerol that takes place in the endoplasmic reticulum. This second route may supplement this pathway. All membrane-localized enzymes are coloured dark green in the image. First, dihydroxyacetone phosphate (or glycerone phosphate) from glycolysis is used by the cytosolic enzyme glycerol-3-phosphate dehydrogenase [NAD(+)] to synthesize sn-glycerol 3-phosphate. Second, the mitochondrial outer membrane enzyme glycerol-3-phosphate acyltransferase esterifies an acyl-group to the sn-1 position of sn-glycerol 3-phosphate to form 1-acyl-sn-glycerol 3-phosphate (lysophosphatidic acid or LPA). Third, the enzyme 1-acyl-sn-glycerol-3-phosphate acyltransferase converts LPA into phosphatidic acid (PA or 1,2-diacyl-sn-glycerol 3-phosphate) by esterifying an acyl-group to the sn-2 position of the glycerol backbone. PA is then transferred to the inner mitochondrial membrane to continue cardiolipin synthesis. Fourth, magnesium-dependent phosphatidate cytidylyltransferase catalyzes the conversion of PA into CDP-diacylglycerol. Fifth, CDP-diacylglycerol--glycerol-3-phosphate 3-phosphatidyltransferase synthesizes phosphatidylglycerophosphate (PGP). Sixth, phosphatidylglycerophosphatase and protein-tyrosine phosphatase dephosphorylates PGP to form phosphatidylglycerol (PG). Last, cardiolipin synthase catalyzes the synthesis of cardiolipin by transferring a phosphatidyl group from a second CDP-diacylglycerol to PG. It requires a divalent metal cation cofactor.

## Proteins
Phosphatidate cytidylyltransferase (Cds2, G3V8W2); Phosphatidylglycerophosphatase and protein-tyrosine phosphatase 1 (Ptpmt1, G3V7B6); CDP-diacylglycerol--glycerol-3-phosphate 3-phosphatidyltransferase (Pgs1, D4A5W8); Cardiolipin synthase (CMP-forming) (Crls1, Q5U2V5); Glycerol-3-phosphate dehydrogenase [NAD(+)] (Gpd1l, D3ZAP9); Glycerol-3-phosphate acyltransferase 2, mitochondrial (Gpat2, D3ZI76); 1-acylglycerol-3-phosphate O-acyltransferase 1

## Metabolites
Arachidonyl-CoA; CDP-DG(20:4(5Z,8Z,11Z,14Z)/22:6(4Z,7Z,10Z,13Z,16Z,19Z)); CDP-DG(22:6(4Z,7Z,10Z,13Z,16Z,19Z)/18:1(11Z)); CL(20:4(5Z,8Z,11Z,14Z)/22:6(4Z,7Z,10Z,13Z,16Z,19Z)/22:6(4Z,7Z,10Z,13Z,16Z,19Z)/18:1(11Z)); Coenzyme A; Cytidine monophosphate; Cytidine triphosphate; Dihydroxyacetone phosphate; Docosahexaenoyl-CoA; Glycerol 3-phosphate; Hydrogen Ion; LPA(20:4(5Z,8Z,11Z,14Z)/0:0); NAD; NADH; PA(20:4(5Z,8Z,11Z,14Z)/22:6(4Z,7Z,10Z,13Z,16Z,19Z)); PG(20:4(5Z,8Z,11Z,14Z)/22:6(4Z,7Z,10Z,13Z,16Z,19Z)); PGP(20:4(5Z,8Z,11Z,14Z)/22:6(4Z,7Z,10Z,13Z,16Z,19Z)); Phosphate; Pyrophosphate; Water

## Steps
1. NADH + Dihydroxyacetone phosphate + Hydrogen Ion => NAD + Glycerol 3-phosphate; catalysed by Glycerol-3-phosphate dehydrogenase [NAD(+)], cytoplasmic (Gpd1l)
2. Arachidonyl-CoA + Glycerol 3-phosphate => Coenzyme A + LPA(20:4(5Z,8Z,11Z,14Z)/0:0); catalysed by Glycerol-3-phosphate acyltransferase 2, mitochondrial (Gpat2)
3. Docosahexaenoyl-CoA + LPA(20:4(5Z,8Z,11Z,14Z)/0:0) => Coenzyme A + PA(20:4(5Z,8Z,11Z,14Z)/22:6(4Z,7Z,10Z,13Z,16Z,19Z)); catalysed by 1-acylglycerol-3-phosphate O-acyltransferase 1
4. Transport: PA(20:4(5Z,8Z,11Z,14Z)/22:6(4Z,7Z,10Z,13Z,16Z,19Z)) [Mitochondrial Outer Membrane] => PA(20:4(5Z,8Z,11Z,14Z)/22:6(4Z,7Z,10Z,13Z,16Z,19Z)) [Mitochondrial Inner Membrane]
5. Cytidine triphosphate + PA(20:4(5Z,8Z,11Z,14Z)/22:6(4Z,7Z,10Z,13Z,16Z,19Z)) => CDP-DG(20:4(5Z,8Z,11Z,14Z)/22:6(4Z,7Z,10Z,13Z,16Z,19Z)) + Pyrophosphate; catalysed by Phosphatidate cytidylyltransferase (Cds2); EC 2.7.7.41
6. CDP-DG(20:4(5Z,8Z,11Z,14Z)/22:6(4Z,7Z,10Z,13Z,16Z,19Z)) + Glycerol 3-phosphate => PGP(20:4(5Z,8Z,11Z,14Z)/22:6(4Z,7Z,10Z,13Z,16Z,19Z)) + Cytidine monophosphate; catalysed by CDP-diacylglycerol--glycerol-3-phosphate 3-phosphatidyltransferase (Pgs1); EC 2.7.8.5
7. PGP(20:4(5Z,8Z,11Z,14Z)/22:6(4Z,7Z,10Z,13Z,16Z,19Z)) + Water => PG(20:4(5Z,8Z,11Z,14Z)/22:6(4Z,7Z,10Z,13Z,16Z,19Z)) + Phosphate; catalysed by Phosphatidylglycerophosphatase and protein-tyrosine phosphatase 1 (Ptpmt1)
8. CDP-DG(22:6(4Z,7Z,10Z,13Z,16Z,19Z)/18:1(11Z)) + PG(20:4(5Z,8Z,11Z,14Z)/22:6(4Z,7Z,10Z,13Z,16Z,19Z)) => Cytidine monophosphate + CL(20:4(5Z,8Z,11Z,14Z)/22:6(4Z,7Z,10Z,13Z,16Z,19Z)/22:6(4Z,7Z,10Z,13Z,16Z,19Z)/18:1(11Z)); catalysed by Cardiolipin synthase (CMP-forming) (Crls1)

## Linked pathways
Glycolysis via Dihydroxyacetone phosphate